iZmobMBEL601 (opencobra/m_model_collection): genome-scale metabolic model of Zymomonas mobilis
File iZmobMBEL601.xml in the GitHub repository opencobra/m_model_collection.

The model has 601 reactions, 589 metabolites and 0 genes. Metabolites by compartment: cell 589.

Subsystems (reactions, genes):
- Reactions with no subsystem: 590, 0
- Exchange and demand reactions: 11, 0

Biomass reaction Rxn_Biomass: 0.038 SMALL_MOLECULES + 0.605 PROTEIN + 0.028 HOPANOIDS + 0.195 RNA + 0.025 GLYCOGEN + 0.025 PEPTIDO + 0.053 PHOSPHOLIPID + 0.004 TAG + 16.45 ATP + 0.027 DNA => 16.45 PI + 16.45 ADP